Glycine, serine and threonine metabolism in Bordetella pertussis
Subsystem of 520.1019 (emmamglass/ProbioticsAndWomensHealth), a genome-scale metabolic model of Bordetella pertussis. It holds 32 reactions and 53 genes.
The model file names no subsystems; reactions are grouped by the subsystem or pathway that their identifiers have in BiGG, VMH, KEGG or MetaCyc, so a group may be only a fragment of its pathway.
The model names genes by KEGG entries, such as bpe:BP1084. These are probably homologs, not this organism's own genes.

1. ATP:L-homoserine O-phosphotransferase, EC 2.7.1.39
   L-Homoserine + ATP => O-Phospho-L-homoserine + ADP + H+  (cytosol)
   Genes: bpe:BP1084 or this:HZT40_22850

2. O-Phospho-L-homoserine phospho-lyase (adding water), EC 4.2.3.1, 4.2.99.2
   H2O + O-Phospho-L-homoserine => L-Threonine + Phosphate  (cytosol)
   Genes: bbm:BN115_3414 or bpe:BP2783 or bpar:BN117_3255 or cft:CFF04554_1068

3. L-serine dehydratase, EC 4.3.1.19
   L-Threonine => NH3 + 2-Oxobutyrate  (cytosol)
   Genes: bpe:BP0139 or scl:sce3847 or bpe:BP0798

4. Threonine Aldolase, EC 4.1.2.5
   L-Threonine <=> Glycine + Acetaldehyde  (cytosol)
   Genes: bpe:BP2407

5. Glycine-Cleavage Complex (Lipoylprotein), Mitochondrial, EC 1.4.4.2
   Lipoylprotein + Glycine + H+ <=> S-Aminomethyldihydrolipoylprotein + CO2  (cytosol)
   Genes: bpe:BP0197

6. S-Aminomethyldihydrolipoylprotein:(6S)-Tetrahydrofolate Aminomethyltransferase (Ammonia-Forming), EC 2.1.2.10
   Tetrahydrofolate + S-Aminomethyldihydrolipoylprotein <=> NH3 + 5-10-Methylenetetrahydrofolate + Dihydrolipolprotein  (cytosol)
   Genes: mym:A176_000558 or bpe:BP0195

7. 5,10-Methylenetetrahydrofolate:glycine hydroxymethyltransferase, EC 2.1.2.1
   L-Serine + Tetrahydrofolate <=> H2O + Glycine + 5-10-Methylenetetrahydrofolate  (cytosol)
   Genes: aji:C0Z10_10315 or bpe:BP2952

8. Rxn0-5234.M.Chlamyexp.L-Allo-Threonine, EC 4.1.2.48, 4.1.2.49, 4.1.2.5
   L-Allothreonine <=> Glycine + Acetaldehyde  (cytosol)
   Genes: bpe:BP2407

9. dihydrolipoylprotein:NAD+ oxidoreductase, EC 1.8.1.4
   Dihydrolipolprotein + NAD <=> NADH + H+ + Lipoylprotein  (cytosol)
   Genes: bpe:BP0618 or bpe:BP0995 or bpe:BP1729 or bpe:BP1126

10. R09800, EC 3.5.4.44
   Ectoine + H2O <=> (2S)-2-acetamido-4-aminobutanoate  (cytosol)
   Genes: rel:REMIM1_PC00148 or bco:Bcell_3360

11. N2-acetyl-L-2,4-diaminobutanoate amidohydrolase, EC 3.5.1.-, 3.5.1.125
   (2S)-2-acetamido-4-aminobutanoate + H2O <=> L-2,4-Diaminobutyrate + Acetate  (cytosol)
   Genes: pstg:E8M01_28135 or rpod:E0E05_16220 or daa:AKL17_0185 or mfla:GO485_28205 or btrm:SAMEA390648703342

12. L-2,4-diaminobutyrate:2-oxoglutarate 4-aminotransferase, EC 2.6.1.-, 2.6.1.76
   L-Glutamate + L-Aspartate4-semialdehyde <=> 2-Oxoglutarate + L-2,4-Diaminobutyrate  (cytosol)
   Genes: anc:GBB76_07940

13. 3Php Transaminase, EC 2.6.1.52
   phosphoserine + 2-Oxoglutarate <=> 3-Phosphonooxypyruvate + L-Glutamate  (cytosol)
   Genes: bpe:BP0945

14. Phosphoglycerate Dehydrogenase, EC 1.1.1.95
   NAD + 3-Phosphoglycerate <=> NADH + H+ + 3-Phosphonooxypyruvate  (cytosol)
   Genes: bpe:BP0155 or bpdz:BBN53_14475

15. rxn07840, EC 1.14.11.-, 1.14.11.55
   O2 + 2-Oxoglutarate + Ectoine => 5-Hydroxyectoine + CO2 + Succinate  (cytosol)
   Genes: pat:Patl_1961

16. L-2,4-diaminobutyrate acetyltransferase, EC 2.3.1.178
   Acetyl-CoA + L-2,4-Diaminobutyrate => N-gamma-Acetyldiaminobutyrate + CoA + H+  (cytosol)
   Genes: bpe:BP2215

17. SARCOX-RXN, EC 1.5.3.1
   Sarcosine + H2O + O2 => H2O2 + Glycine + Formaldehyde  (cytosol)
   Genes: bme:BMEII0582 or ctc:CTC_02435

18. D-Glycerate Dehydrogenase, EC 1.1.1.79, 1.1.1.81
   Glycerate + NADP <=> Hydroxypyruvate + NADPH + H+  (cytosol)
   Genes: bpe:BP2304 or bpc:BPTD_0249 or cbw:RR42_s2624

19. D-Glycerate Dehydrogenase, EC 1.1.1.26, 1.1.1.29, 1.1.1.81
   NAD + Glycerate <=> NADH + H+ + Hydroxypyruvate  (cytosol)
   Genes: bpe:BP2304 or bpc:BPTD_0249 or cbw:RR42_s2624

20. Aspartate Kinase, EC 2.7.2.4
   ATP + L-Aspartate <=> ADP + 4-Phospho-L-aspartate  (cytosol)
   Genes: bpar:BN117_1442

21. Aspartate-Semialdehyde Dehydrogenase, EC 1.2.1.11
   4-Phospho-L-aspartate + NADPH + H+ <=> NADP + Phosphate + L-Aspartate4-semialdehyde  (cytosol)
   Genes: kci:CKCE_0405 or bpe:BP1484

22. Homoserine Dehydrogenase, EC 1.1.1.3
   NAD + L-Homoserine <=> NADH + H+ + L-Aspartate4-semialdehyde  (cytosol)
   Genes: bpe:BP2784 or chrb:DK843_17940

23. Homoserine Dehydrogenase, EC 1.1.1.3
   NADP + L-Homoserine <=> NADPH + H+ + L-Aspartate4-semialdehyde  (cytosol)
   Genes: bpe:BP2784 or chrb:DK843_17940

24. choline,reduced-ferredoxin:oxygen oxidoreductase, EC 1.14.15.7
   O2 + 2 H+ + Choline + 2 Reducedferredoxin <=> Betaine aldehyde + 2 H2O + 2 Oxidizedferredoxin  (cytosol)
   Genes: bpc:BPTD_2418 or bbm:BN115_3131

25. Betaine-Aldehyde Dehydrogenase, EC 1.2.1.8
   H2O + NAD + Betaine aldehyde <=> BET + NADH + 2 H+  (cytosol)
   Genes: aace:A0U92_04600

26. P-Cumic Alcohol:Nadp+ Oxidoreductase, EC 1.2.1.8
   H2O + NADP + Betaine aldehyde <=> NADPH + 2 H+ + BET  (cytosol)
   Genes: aace:A0U92_04600

27. L-O-Phosphoserine phosphohydrolase, EC 3.1.3.3
   H2O + phosphoserine => Phosphate + L-Serine  (cytosol)
   Genes: bpe:BP0863

28. L-Serine Ammonia-Lyase, EC 4.2.1.13, 4.3.1.17, 4.3.1.19
   L-Serine => NH3 + Pyruvate  (cytosol)
   Genes: bpe:BP0139 or bpa:BPP1873 or scl:sce3847 or bpe:BP0798

29. Tryptophan Synthase, EC 4.2.1.20
   L-Serine + Indoleglycerol phosphate <=> H2O + L-Tryptophan + Glyceraldehyde3-phosphate  (cytosol)
   Genes: bpe:BP3589 or bpe:BP3590

30. Cdp-Diacylglycerol:L-Serine 3-Phosphatidyltransferase, EC 2.7.8.8
   L-Serine + CDP-diacylglycerol <=> ps_BS + CMP + H+  (cytosol)
   Genes: bpe:BP0792

31. Aminoacetone:Oxygen Oxidoreductase(Deaminating), EC 1.4.3.21, 1.4.3.4
   Aminoacetone + H2O + O2 => NH3 + H2O2 + 2-Oxopropanal  (cytosol)
   Genes: thw:BMG03_05790

32. D-Serine Ammonia-Lyase, EC 4.3.1.18
   D-Serine => NH3 + Pyruvate  (cytosol)
   Genes: ppsl:BJP27_18420 or pfz:AV641_11310

Genes: bpe:BP1084, this:HZT40_22850, pstg:E8M01_28135, rpod:E0E05_16220, daa:AKL17_0185, mfla:GO485_28205, btrm:SAMEA390648703342, anc:GBB76_07940, bbm:BN115_3414, bpe:BP2783, bpar:BN117_3255, cft:CFF04554_1068, kci:CKCE_0405, bpe:BP1484, bpe:BP0197, rel:REMIM1_PC00148, bco:Bcell_3360, bme:BMEII0582, ctc:CTC_02435, bpe:BP2304, bpc:BPTD_0249, cbw:RR42_s2624, bpe:BP2215, bpar:BN117_1442, bpe:BP0139, scl:sce3847, bpe:BP0798, bpa:BPP1873, bpe:BP0945, aji:C0Z10_10315, bpe:BP2952, bpe:BP3589, bpe:BP3590, bpe:BP2407, bpe:BP0792, pat:Patl_1961, bpe:BP0618, bpe:BP0995, bpe:BP1729, bpe:BP1126, bpc:BPTD_2418, bbm:BN115_3131, bpe:BP0863, thw:BMG03_05790, ppsl:BJP27_18420, pfz:AV641_11310, mym:A176_000558, bpe:BP0195, bpe:BP2784, chrb:DK843_17940, aace:A0U92_04600, bpe:BP0155, bpdz:BBN53_14475